Path2Models BMID000000141188: Taurine and hypotaurine metabolism
Organism: Campylobacter lari (strain RM2100 / D67 / ATCC BAA-1060)
3 reactions and 6 genes.
The model assigns no subsystems; reactions are grouped by the KEGG pathway of their KEGG reaction, so a group may be only a fragment of its pathway. Arrows are two-way because the pipeline did not curate directions.

- CoA + acetyl phosphate(2-) ⇌ acetyl-CoA(4-) + phosphate in the intracellular. acetyl-CoA:phosphate acetyltransferase (EC 2.3.1.8), encoded by Cla_0639 or MetaCyc_GH7X_638_MONOMER. KEGG R00230.
- acetyl phosphate(2-) + ADP ⇌ acetate + ATP in the intracellular. ATP:acetate phosphotransferase (EC 2.7.2.1, 2.7.2.15), encoded by Cla_0640 or MetaCyc_GH7X_639_MONOMER. KEGG R00315.
- H2O + NAD(+) + L-glutamate ⇌ H(+) + NADH(2-) + NH4(+) + 2-oxoglutarate in the intracellular. L-glutamate:NAD+ oxidoreductase (deaminating) (EC 1.4.1.2, 1.4.1.3, 1.4.1.4), encoded by Cla_1290 or Cla_0583. KEGG R00243.